A KEGG organism pathway
Organism: Kosakonia sp. CCTCC M2018092 (Prokaryotes > Bacteria > Enterobacteria > Kosakonia)
Derived from the reference map by orthology, which does not show that the pathway is active here.

Reactions:
- L-Glutamate => L-Glutamyl 5-phosphate. ATP + L-Glutamate <=> ADP + L-Glutamyl 5-phosphate (R00239, EC 2.7.2.11). Catalysed by glutamate 5-kinase: EH164_17670.
- L-Glutamyl 5-phosphate => L-Glutamate 5-semialdehyde. L-Glutamate 5-semialdehyde + Orthophosphate + NADP+ <=> L-Glutamyl 5-phosphate + NADPH + H+ (R03313, EC 1.2.1.41). Catalysed by glutamate-5-semialdehyde dehydrogenase: proA (EH164_17665).

This pathway is Carbapenem biosynthesis - Kosakonia sp. CCTCC M2018092.
KEGG pathway kot00332
Class: Metabolism > Biosynthesis of other secondary metabolites

Carbapenems are broad-spectrum beta-lactam antibiotics, which are often considered as the antibiotics of last resort. A naturally occurring carbapenem, thienamycin, was first discovered in Streptomyces cattleya. This diagram shows how a simple carbapenem, carbapenem-3-carboxylate, is synthesized from malonyl-CoA and pyrroline-5-carboxylate. For structurally complex carbapenems, such as thienamycin, olivanic acid, epi-thienamycin and carbapenems of the OA-6129 group, uncertainty remains about the mechanism and timing for the inversion of the C-5 carbapenam bridgehead, the desaturation of the C-2/C-3 bond and the attachment of the C-2 and C-6 side chains.
